Lactobacillus plantarum JDM1 (Tjmoutinho/Lactobacillus): Glycolysis / Gluconeogenesis
Organism: Lactiplantibacillus plantarum JDM1
21 reactions and 42 genes.
The model file names no subsystems; reactions are grouped by the subsystem or pathway that their identifiers have in BiGG, VMH, KEGG or MetaCyc, so a group may be only a fragment of its pathway.

- ATP + Oxaloacetate => ADP + CO2 + Phosphoenolpyruvate in the cytosol. ATP:oxaloacetate carboxy-lyase (transphosphorylating;phosphoenolpyruvate-forming) (EC 4.1.1.49), encoded by 644042_._3_._peg_._2750.
- Oxaloacetate + ITP <=> CO2 + Phosphoenolpyruvate + IDP in the cytosol. ITP:oxaloacetate carboxy-lyase (adding ITP; phosphoenolpyruvate-forming) (EC 4.1.1.32), encoded by 644042_._3_._peg_._1360.
- ATP + Pyruvate <=> ADP + Phosphoenolpyruvate + H+ in the cytosol. ATP:pyruvate 2-O-phosphotransferase (EC 2.7.1.40), encoded by 644042_._3_._peg_._1600.
- 2-Phospho-D-glycerate <=> H2O + Phosphoenolpyruvate in the cytosol. 2-phospho-D-glycerate hydro-lyase (phosphoenolpyruvate-forming) (EC 4.2.1.11), encoded by 644042_._3_._peg_._1619 or 644042_._3_._peg_._654.
- H2O + Salicin-6P => beta-D-Glucose 6-phosphate + Saligenin in the cytosol. Salicin 6-phosphate glucohydrolase (EC 3.2.1.86), encoded by (644042_._3_._peg_._1173 or 644042_._3_._peg_._2250 or 644042_._3_._peg_._2251 or 644042_._3_._peg_._2434 or 644042_._3_._peg_._2531 or 644042_._3_._peg_._2830 or 644042_._3_._peg_._2842 or 644042_._3_._peg_._2843 or 644042_._3_._peg_._364 or 644042_._3_._peg_._755) or (644042_._3_._peg_._1173 or 644042_._3_._peg_._2250 or 644042_._3_._peg_._2251 or 644042_._3_._peg_._2434 or 644042_._3_._peg_._2531 or 644042_._3_._peg_._2830 or 644042_._3_._peg_._2842 or 644042_._3_._peg_._2843 or 644042_._3_._peg_._364 or 644042_._3_._peg_._755).
- beta-D-Glucose 6-phosphate <=> D-fructose-6-phosphate in the cytosol. beta-D-Glucose 6-phosphate ketol-isomerase (EC 5.3.1.9), encoded by 644042_._3_._peg_._2034.
- ATP + beta-D-Glucose <=> ADP + H+ + beta-D-Glucose 6-phosphate in the cytosol. ATP:beta-D-glucose 6-phosphotransferase (EC 2.7.1.1, 2.7.1.2), encoded by 644042_._3_._peg_._1323.
- D-glucose-6-phosphate <=> beta-D-Glucose 6-phosphate in the cytosol. alpha-D-Glucose 6-phosphate ketol-isomerase (EC 5.1.3.15, 5.3.1.9), encoded by 644042_._3_._peg_._2034.
- NAD + Phosphate + Glyceraldehyde3-phosphate <=> NADH + H+ + 1,3-Bisphospho-D-glycerate in the cytosol. D-Glyceraldehyde-3-phosphate:NAD+ oxidoreductase(phosphorylating) (EC 1.2.1.12, 1.2.1.59), encoded by 644042_._3_._peg_._651.
- ATP + 3-Phosphoglycerate <=> ADP + 1,3-Bisphospho-D-glycerate in the cytosol. ATP:3-phospho-D-glycerate 1-phosphotransferase (EC 2.7.2.3), encoded by 644042_._3_._peg_._652.
- Oxaloacetate + GTP => CO2 + GDP + Phosphoenolpyruvate in the cytosol. GTP:oxaloacetate carboxy-lyase (adding GTP;phosphoenolpyruvate-forming) (EC 4.1.1.32), encoded by 644042_._3_._peg_._1360.
- NAD + L-Lactate <=> NADH + Pyruvate + H+ in the cytosol. (S)-Lactate:NAD+ oxidoreductase (EC 1.1.1.27), encoded by (644042_._3_._peg_._1050 or 644042_._3_._peg_._1975 or 644042_._3_._peg_._310 or 644042_._3_._peg_._431 or 644042_._3_._peg_._908) or (644042_._3_._peg_._1050 or 644042_._3_._peg_._1975 or 644042_._3_._peg_._310 or 644042_._3_._peg_._431 or 644042_._3_._peg_._908).
- Pyruvate + TPP + H+ => CO2 + 2-Hydroxyethyl-ThPP in the cytosol. pyruvate:thiamin diphosphate acetaldehydetransferase (decarboxylating) (EC 1.2.4.1, 2.2.1.6, 4.1.1.1), encoded by 644042_._3_._peg_._831 or (644042_._3_._peg_._1813 and 644042_._3_._peg_._1814).
- Lipoamide + 2-Hydroxyethyl-ThPP <=> TPP + S-Acetyldihydrolipoamide in the cytosol. 2-(alpha-Hydroxyethyl)thiamine diphosphate:lipoamide (EC 1.2.4.1), encoded by 644042_._3_._peg_._1813 and 644042_._3_._peg_._1814.
- Acetyl-CoA + Dihydrolipoamide <=> CoA + S-Acetyldihydrolipoamide in the cytosol. acetyl-CoA:enzyme N6-(dihydrolipoyl)lysine S-acetyltransferase (EC 2.3.1.12), encoded by 644042_._3_._peg_._1812.
- Glyceraldehyde3-phosphate <=> Glycerone-phosphate in the cytosol. D-glyceraldehyde-3-phosphate aldose-ketose-isomerase (EC 5.3.1.1), encoded by 644042_._3_._peg_._653.
- H2O + Arbutin-6P => Quinol + beta-D-Glucose 6-phosphate in the cytosol. Arbutin 6-phosphate glucohydrolase (EC 3.2.1.86), encoded by (644042_._3_._peg_._1173 or 644042_._3_._peg_._2250 or 644042_._3_._peg_._2251 or 644042_._3_._peg_._2434 or 644042_._3_._peg_._2531 or 644042_._3_._peg_._2830 or 644042_._3_._peg_._2842 or 644042_._3_._peg_._2843 or 644042_._3_._peg_._364 or 644042_._3_._peg_._755) or (644042_._3_._peg_._1173 or 644042_._3_._peg_._2250 or 644042_._3_._peg_._2251 or 644042_._3_._peg_._2434 or 644042_._3_._peg_._2531 or 644042_._3_._peg_._2830 or 644042_._3_._peg_._2842 or 644042_._3_._peg_._2843 or 644042_._3_._peg_._364 or 644042_._3_._peg_._755).
- 2-Phospho-D-glycerate <=> 3-Phosphoglycerate in the cytosol. 2-Phospho-D-glycerate 2,3-phosphomutase (EC 5.4.2.1, 5.4.2.11, 5.4.2.12), encoded by 644042_._3_._peg_._2547 or 644042_._3_._peg_._2562 or 644042_._3_._peg_._532.
- NAD + Ethanol <=> NADH + H+ + Acetaldehyde in the cytosol. Ethanol:NAD+ oxidoreductase (EC 1.1.1.1, 1.1.1.71), encoded by (644042_._3_._peg_._1404 or 644042_._3_._peg_._2330 or 644042_._3_._peg_._2458 or 644042_._3_._peg_._288 or 644042_._3_._peg_._2954) or (644042_._3_._peg_._1404 or 644042_._3_._peg_._2330 or 644042_._3_._peg_._2458 or 644042_._3_._peg_._288 or 644042_._3_._peg_._2954).
- Glucose-1-phosphate <=> D-glucose-6-phosphate in the cytosol. alpha-D-Glucose 1-phosphate 1,6-phosphomutase (EC 5.4.2.2, 5.4.2.5), encoded by 644042_._3_._peg_._631 or (644042_._3_._peg_._25 or 644042_._3_._peg_._71).
- D-Glucose <=> beta-D-Glucose in the cytosol. D-glucose 1-epimerase (EC 5.1.3.3), encoded by 644042_._3_._peg_._2807 or 644042_._3_._peg_._687.

Genes: 644042_._3_._peg_._2750, 644042_._3_._peg_._1813, 644042_._3_._peg_._1814, 644042_._3_._peg_._1360, 644042_._3_._peg_._1600, 644042_._3_._peg_._1173, 644042_._3_._peg_._2250, 644042_._3_._peg_._2251, 644042_._3_._peg_._2434, 644042_._3_._peg_._2531, 644042_._3_._peg_._2830, 644042_._3_._peg_._2842, 644042_._3_._peg_._2843, 644042_._3_._peg_._364, 644042_._3_._peg_._755, 644042_._3_._peg_._651, 644042_._3_._peg_._2034, 644042_._3_._peg_._1050, 644042_._3_._peg_._1975, 644042_._3_._peg_._310, 644042_._3_._peg_._431, 644042_._3_._peg_._908, 644042_._3_._peg_._653, 644042_._3_._peg_._1812, 644042_._3_._peg_._1323, 644042_._3_._peg_._652, 644042_._3_._peg_._2547, 644042_._3_._peg_._2562, 644042_._3_._peg_._532, 644042_._3_._peg_._1404, 644042_._3_._peg_._2330, 644042_._3_._peg_._2458, 644042_._3_._peg_._288, 644042_._3_._peg_._2954, 644042_._3_._peg_._831, 644042_._3_._peg_._1619, 644042_._3_._peg_._654, 644042_._3_._peg_._631, 644042_._3_._peg_._25, 644042_._3_._peg_._71, 644042_._3_._peg_._2807, 644042_._3_._peg_._687